One subsystem of SRR9275368.asm1 (Gibbons-Lab/2021_microbiome_course_data), a genome-scale metabolic model of an organism or community that the file does not name: 18 reactions and 17 genes.
The model file names no subsystems; reactions are grouped by the subsystem or pathway that their identifiers have in BiGG, VMH, KEGG or MetaCyc, so a group may be only a fragment of its pathway.

1. Dihydroxy-acid dehydratase (2,3-dihydroxy-3-methylbutanoate), EC 4.2.1.9
   (R)-2,3-Dihydroxy-3-methylbutanoate -> 3-Methyl-2-oxobutanoate + H2O  (cytosol)
   Genes: k141_250_86
   Rhea 24809, 24810; KEGG R04441; MetaNetX MNXR97358

2. 2-isopropylmalate synthase, EC 2.3.3.13
   3-Methyl-2-oxobutanoate + Acetyl-CoA + H2O -> 3-Carboxy-3-hydroxy-4-methylpentanoate + CoA + H+  (cytosol)
   Genes: k141_1_182
   Rhea 21524, 21525; KEGG R01213; MetaNetX MNXR100879

3. 2-isopropylmalate hydratase, EC 4.2.1.33
   2-Isopropylmaleate + H2O <-> 3-Carboxy-3-hydroxy-4-methylpentanoate  (cytosol)
   Genes: k141_211_77 or k141_211_78 or (k141_211_77 and k141_211_78)
   Rhea 16293, 16294; KEGG R03968; MetaNetX MNXR100826

4. Valine transaminase, EC 2.6.1.42, 2.6.1.6
   2-Oxoglutarate + L-Valine <-> 3-Methyl-2-oxobutanoate + L-Glutamate  (cytosol)
   Genes: k141_143_95 or k141_1_88
   Rhea 24813, 24814; KEGG R01214; MetaNetX MNXR96230

5. Valine-pyruvate aminotransferase, EC 2.6.1.66
   3-Methyl-2-oxobutanoate + L-Alanine <-> Pyruvate + L-Valine  (cytosol)
   Genes: k141_260_12
   Rhea 22912, 22913; KEGG R01215; MetaNetX MNXR105217

6. 2-aceto-2-hydroxybutanoate synthase, EC 2.2.1.6
   2-Oxobutanoate + H+ + Pyruvate -> (S)-2-Aceto-2-hydroxybutanoate + CO2  (cytosol)
   Genes: k141_211_36 or k141_211_37 or (k141_211_36 and k141_211_37)
   Rhea 27654, 27655; KEGG R08648; MetaNetX MNXR95260

7. Ketol-acid reductoisomerase (2-Acetolactate), EC 1.1.1.86
   (S)-2-Aceto-2-hydroxybutanoate + H+ + NADPH <-> (R)-2,3-Dihydroxy-3-methylpentanoate + NADP+  (cytosol)
   Genes: k141_1_93 or k141_1_94
   Rhea 13493, 13494; MetaNetX MNXR100902

8. Dihydroxy-acid dehydratase (2,3-dihydroxy-3-methylpentanoate), EC 4.2.1.9
   (R)-2,3-Dihydroxy-3-methylpentanoate -> (S)-3-Methyl-2-oxopentanoate + H2O  (cytosol)
   Genes: k141_250_86
   Rhea 27694, 27695; KEGG R05070; MetaNetX MNXR97359

9. Isoleucine transaminase, EC 2.6.1.42
   2-Oxoglutarate + L-Isoleucine <-> (S)-3-Methyl-2-oxopentanoate + L-Glutamate  (cytosol)
   Genes: k141_143_95 or k141_1_84
   Rhea 24801, 24802; KEGG R02199; MetaNetX MNXR96228

10. Leucine transaminase, EC 2.6.1.42, 2.6.1.6, 2.6.1.67
   2-Oxoglutarate + L-Leucine <-> 4-Methyl-2-oxopentanoate + L-Glutamate  (cytosol)
   Genes: k141_143_95 or k141_1_84
   Rhea 18321, 18322; KEGG R01090; MetaNetX MNXR96229

11. Acetolactate synthase, EC 2.2.1.6
   H+ + 2 Pyruvate -> (S)-2-Acetolactate + CO2  (cytosol)
   Genes: k141_211_36 or k141_211_37 or (k141_211_36 and k141_211_37)
   Rhea 25249, 25250; KEGG R00226; MetaNetX MNXR95271

12. Ketol-acid reductoisomerase (2,3-dihydroxy-3-methylbutanoate), EC 1.1.1.383, 1.1.1.86
   (R)-2,3-Dihydroxy-3-methylbutanoate + NADP+ <-> (S)-2-Acetolactate + H+ + NADPH  (cytosol)
   Genes: k141_1_93 or k141_1_94
   Rhea 22068, 22069; KEGG R04439; MetaNetX MNXR97523

13. IBHH
   2 methylbutyraldehyde + NADH <-> H+ + Isobutanol + NAD+  (cytosol)
   Genes: k141_114_111 or k141_114_37

14. 3-isopropylmalate dehydrogenase, EC 1.1.1.85
   3-Carboxy-2-hydroxy-4-methylpentanoate + NAD+ -> 3-Carboxy-4-methyl-2-oxopentanoate + H+ + NADH  (cytosol)
   Genes: k141_113_23
   Rhea 10892, 10893; KEGG R04426; MetaNetX MNXR100878

15. 2-Oxo-4-methyl-3-carboxypentanoate decarboxylation, EC 1.1.1.85
   3-Carboxy-4-methyl-2-oxopentanoate + H+ -> 4-Methyl-2-oxopentanoate + CO2  (cytosol)
   Genes: k141_113_23 (can also be spontaneous)
   Rhea 25078, 25079; KEGG R01652; MetaNetX MNXR102180

16. 3-isopropylmalate dehydratase, EC 4.2.1.33
   3-Carboxy-2-hydroxy-4-methylpentanoate <-> 2-Isopropylmaleate + H2O  (cytosol)
   Genes: k141_211_77 or k141_211_78 or (k141_211_77 and k141_211_78)
   Rhea 10676, 10677; KEGG R04001; MetaNetX MNXR100827

17. L-threonine deaminase, EC 4.3.1.19
   L-Threonine -> 2-Oxobutanoate + Ammonium  (cytosol)
   Genes: k141_200_5 or k141_211_36 or k141_211_37 or k141_317_18
   Rhea 22108, 22109; KEGG R00996; MetaNetX MNXR104714

18. Isoleucine biosynthesi step i
   2-Oxobutanoate + Hydroxy ethyl Thiamin diphosphate -> (S)-2-Aceto-2-hydroxybutanoate + Thiamine diphosphate  (cytosol)
   Genes: k141_211_36 or (k141_211_36 and k141_211_37)
   MetaNetX MNXR105294

Subsystem: Valine, leucine, and isoleucine metabolism